Xenobiotic tolerance in an organism or community that the file does not name
Subsystem of SRR9205559.asm1 (Gibbons-Lab/2021_microbiome_course_data), a genome-scale metabolic model of an organism or community that the file does not name. It holds 11 reactions and 5 genes.
The model file names no subsystems; reactions are grouped by the subsystem or pathway that their identifiers have in BiGG, VMH, KEGG or MetaCyc, so a group may be only a fragment of its pathway.

1. TNT nitroreductase 4 Hydroxylamino 2 6 dinitrotoluene
   H+ + 2 NADPH + 2 4 6 Trinitrotoluene -> 4 Hydroxylamino 2 6 dinitrotoluene + H2O + 2 NADP+  (cytosol)
   Genes: k141_55_61 or k141_59_133

2. 2 4 6 dinitrotoluene meisenheimer dihydrideTNT derived hydroxylamines condensation
   4 Hydroxylamino 2 6 dinitrotoluene + 2 4 6 trinitrotoluene Meisenheimer dihydride complex -> N N bis 3 5 dinitrotolyl amine + H2O + Nitrite  (cytosol)
   Genes: none (spontaneous)

3. N N bis 3 5 dinitrotolyl  amine extrusion pump
   N N bis 3 5 dinitrotolyl amine [cytosol] + H+ [periplasm] -> N N bis 3 5 dinitrotolyl amine [extracellular space] + H+ [cytosol]
   Genes: k141_24_35 and k141_42_11 and k141_92_29

4. TNT nitroreductase 4 Hydroxylamino 2 6 dinitrotoluene
   H+ + 2 NADH + 2 4 6 Trinitrotoluene -> 4 Hydroxylamino 2 6 dinitrotoluene + H2O + 2 NAD+  (cytosol)
   Genes: k141_59_133

5. TNT nitroreductase 2 Hydroxylamino 4 6 dinitrotoluene
   H+ + 2 NADPH + 2 4 6 Trinitrotoluene -> 2 Hydroxylamino 4 6 dinitrotoluene + H2O + 2 NADP+  (cytosol)
   Genes: k141_59_133

6. 2 4 6 dinitrotoluene meisenheimer dihydrideTNT derived hydroxylamines condensation
   2 Hydroxylamino 4 6 dinitrotoluene + 2 4 6 trinitrotoluene Meisenheimer dihydride complex -> N 2 methyl 3 5 dinitrophenyl 4 methyl 3 5 dinitroaniline + H2O + Nitrite  (cytosol)
   Genes: none (spontaneous)

7. N  2 methyl 3 5 dinitrophenyl  4 methyl 3 5 dinitroaniline extrusion pump
   N 2 methyl 3 5 dinitrophenyl 4 methyl 3 5 dinitroaniline [cytosol] + H+ [periplasm] -> N 2 methyl 3 5 dinitrophenyl 4 methyl 3 5 dinitroaniline [extracellular space] + H+ [cytosol]
   Genes: k141_24_35 and k141_42_11 and k141_92_29

8. TNT nitroreductase 2 Hydroxylamino 4 6 dinitrotoluene
   H+ + 2 NADH + 2 4 6 Trinitrotoluene -> 2 Hydroxylamino 4 6 dinitrotoluene + H2O + 2 NAD+  (cytosol)
   Genes: k141_59_133

9. TNT nitroreductase Meisenheimer monohydride complex forming
   H+ + NADPH + 2 2 4 6 Trinitrotoluene -> NADP+ + 2 2 4 6 Trinitrotoluene Meisenheimer monohydride complex  (cytosol)

10. TNT nitroreductase Meisenheimer dihydride complex forming
   H+ + NADPH + 2 2 4 6 Trinitrotoluene Meisenheimer monohydride complex -> NADP+ + 2 2 4 6 trinitrotoluene Meisenheimer dihydride complex  (cytosol)

11. 2 4 6 trinitrotoluene extrusion pump
   H+ [periplasm] + 2 4 6 Trinitrotoluene [cytosol] -> H+ [cytosol] + 2 4 6 Trinitrotoluene [extracellular space]
   Genes: k141_24_35 and k141_42_11 and k141_92_29